Pathway: Metabolic pathways - Paenibacillus sp. FSL R5-0912 (part 3 of 8)
KEGG pathway paeq01100
Organism: Paenibacillus sp. FSL R5-0912 (Prokaryotes > Bacteria > Bacilli > Paenibacillus)
The steps and any description are KEGG's general ones. This genome's genes are matched to them by orthology.

[Galacturonate degradation, bacteria, galacturonate => pyruvate + glyceraldehyde-3P (module M00631, complete in this genome)]
(5) 2-Dehydro-3-deoxy-6-phospho-D-gluconate <=> Pyruvate + D-Glyceraldehyde 3-phosphate. Reaction R05605 (R50912_25990), as in step 5 of module M00061.

[Molybdenum cofactor biosynthesis, GTP => molybdenum cofactor (module M00880, complete in this genome)]
(1) GTP <=> (8S)-3',8-Cyclo-7,8-dihydroguanosine 5'-triphosphate. GTP + S-Adenosyl-L-methionine + Reduced acceptor <=> (8S)-3',8-Cyclo-7,8-dihydroguanosine 5'-triphosphate + 5'-Deoxyadenosine + L-Methionine + Acceptor (R09394, EC 4.1.99.22). Catalysed by GTP 3',8-cyclase: R50912_07995, R50912_31890.
(2) (8S)-3',8-Cyclo-7,8-dihydroguanosine 5'-triphosphate <=> Precursor Z. (8S)-3',8-Cyclo-7,8-dihydroguanosine 5'-triphosphate + H2O <=> Precursor Z + Diphosphate (R11372, EC 4.6.1.17). Catalysed by cyclic pyranopterin monophosphate synthase: moaC (R50912_05450).
(3) Precursor Z <=> Molybdopterin. Precursor Z + 2 Thiocarboxy-[sulfur-carrier protein] <=> Molybdopterin + 2 Sulfur-carrier protein (R09395, EC 2.8.1.12). Catalysed by molybdopterin synthase catalytic subunit: R50912_08020; MoaE-MoaD fusion protein: R50912_10445.
(4) Molybdopterin <=> Adenylated molybdopterin. ATP + Molybdopterin <=> Diphosphate + Adenylated molybdopterin (R09726, EC 2.7.7.75). Catalysed by molybdopterin adenylyltransferase: R50912_19265; molybdopterin adenylyltransferase: R50912_05455.
(5) Adenylated molybdopterin <=> Molybdoenzyme molybdenum cofactor. Adenylated molybdopterin + Molybdate <=> Molybdoenzyme molybdenum cofactor + AMP + H2O (R09735, EC 2.10.1.1). Catalysed by molybdopterin molybdotransferase: R50912_07990, R50912_18635.

[Adenine ribonucleotide biosynthesis, IMP => ADP,ATP (module M00049, complete in this genome)]
(1) IMP <=> N6-(1,2-Dicarboxyethyl)-AMP. GTP + IMP + L-Aspartate <=> GDP + Orthophosphate + N6-(1,2-Dicarboxyethyl)-AMP (R01135, EC 6.3.4.4). Catalysed by adenylosuccinate synthase: R50912_34005.
(2) N6-(1,2-Dicarboxyethyl)-AMP <=> AMP. N6-(1,2-Dicarboxyethyl)-AMP <=> Fumarate + AMP (R01083, EC 4.3.2.2). Catalysed by adenylosuccinate lyase: R50912_03430.
(3) AMP <=> ADP. ATP + AMP <=> 2 ADP (R00127, EC 2.7.4.3). Catalysed by adenylate kinase: R50912_30695.
(4) ADP <=> ATP. ATP + NDP <=> ADP + Nucleoside triphosphate (R00331, EC 2.7.4.6). Catalysed by nucleoside-diphosphate kinase: R50912_21915.

[C1-unit interconversion, prokaryotes (module M00140, complete in this genome)]
(1) Tetrahydrofolate <=> 5,10-Methylenetetrahydrofolate. 5,10-Methylenetetrahydrofolate + Glycine + H2O <=> Tetrahydrofolate + L-Serine (R00945, EC 2.1.2.1). Catalysed by glycine hydroxymethyltransferase: R50912_31770.
(2) 5,10-Methylenetetrahydrofolate <=> 5,10-Methenyltetrahydrofolate. 5,10-Methylenetetrahydrofolate + NADP+ <=> 5,10-Methenyltetrahydrofolate + NADPH (R01220, EC 1.5.1.5). Catalysed by methylenetetrahydrofolate dehydrogenase (NADP+) / methenyltetrahydrofolate cyclohydrolase: R50912_22760.
(3) 5,10-Methenyltetrahydrofolate <=> 10-Formyltetrahydrofolate. 5,10-Methenyltetrahydrofolate + H2O <=> 10-Formyltetrahydrofolate + H+ (R01655, EC 3.5.4.9). Catalysed by methylenetetrahydrofolate dehydrogenase (NADP+) / methenyltetrahydrofolate cyclohydrolase: R50912_22760.
(4) 10-Formyltetrahydrofolate <=> Tetrahydrofolate. Tetrahydrofolate + Formate + ATP <=> ADP + Orthophosphate + 10-Formyltetrahydrofolate (R00943, EC 6.3.4.3). Catalysed by formate--tetrahydrofolate ligase: R50912_31990.

[Formaldehyde assimilation, ribulose monophosphate pathway (module M00345, complete in this genome)]
(1) D-Ribulose 5-phosphate + Formaldehyde <=> D-arabino-Hex-3-ulose 6-phosphate (R05338, EC 4.1.2.43). Catalysed by 3-hexulose-6-phosphate synthase: R50912_32680.
(2) D-arabino-Hex-3-ulose 6-phosphate <=> D-Fructose 6-phosphate (R05339, EC 5.3.1.27). Catalysed by 6-phospho-3-hexuloisomerase: R50912_32675.
(3) D-Fructose 6-phosphate <=> D-Fructose 1,6-bisphosphate. Reaction R00756 (R50912_12325, R50912_09670), as in step 3 of module M00001.
(4) D-Fructose 1,6-bisphosphate <=> D-Glyceraldehyde 3-phosphate. Reaction R01068 (R50912_11385, R50912_00585), as in step 4 of module M00001.

[Assimilatory sulfate reduction, sulfate => H2S (module M00176, complete in this genome)]
(1) Sulfate <=> Adenylyl sulfate. ATP + Sulfate <=> Diphosphate + Adenylyl sulfate (R00529, EC 2.7.7.4). Catalysed by sulfate adenylyltransferase: sat (R50912_30630).
(2) Adenylyl sulfate <=> 3'-Phosphoadenylyl sulfate. ATP + Adenylyl sulfate <=> ADP + 3'-Phosphoadenylyl sulfate (R00509, EC 2.7.1.25). Catalysed by adenylylsulfate kinase: R50912_05640.
(3) 3'-Phosphoadenylyl sulfate <=> Sulfite. Thioredoxin + 3'-Phosphoadenylyl sulfate <=> Thioredoxin disulfide + Sulfite + Adenosine 3',5'-bisphosphate (R02021, EC 1.8.4.8). Catalysed by phosphoadenosine phosphosulfate reductase: R50912_30635.
(4) Sulfite <=> Hydrogen sulfide. Hydrogen sulfide + 3 NADP+ + 3 H2O <=> Sulfite + 3 NADPH + 3 H+ (R00858, EC 1.8.1.2). Catalysed by sulfite reductase (NADPH) flavoprotein alpha-component: R50912_21285; sulfite reductase (NADPH) hemoprotein beta-component: R50912_21280.

[Glycine cleavage system (module M00621, complete in this genome)]
(1) Glycine + Lipoylprotein <=> [Protein]-S8-aminomethyldihydrolipoyllysine + CO2 (R03425, EC 1.4.4.2). Catalysed by glycine cleavage system P protein (glycine dehydrogenase) subunit 1: R50912_31250; glycine cleavage system P protein (glycine dehydrogenase) subunit 2: R50912_31255.
(2) [Protein]-S8-aminomethyldihydrolipoyllysine + Tetrahydrofolate <=> Dihydrolipoylprotein + 5,10-Methylenetetrahydrofolate + Ammonia (R04125, EC 2.1.2.10). Catalysed by glycine cleavage system T protein (aminomethyltransferase): R50912_31245.
(3) Dihydrolipoylprotein <=> Lipoylprotein. Dihydrolipoylprotein + NAD+ <=> Lipoylprotein + NADH + H+ (R03815, EC 1.8.1.4). Catalysed by dihydrolipoyl dehydrogenase: R50912_18825, R50912_22625.
(4) From the substrate of step 2: Glycine + Tetrahydrofolate <=> Ammonia + 5,10-Methylenetetrahydrofolate. Glycine + Tetrahydrofolate + NAD+ <=> 5,10-Methylenetetrahydrofolate + Ammonia + CO2 + NADH + H+ (R01221, EC 1.4.1.27). Catalysed by glycine cleavage system P protein (glycine dehydrogenase) subunit 1: R50912_31250; glycine cleavage system P protein (glycine dehydrogenase) subunit 2: R50912_31255; dihydrolipoyl dehydrogenase: R50912_18825, R50912_22625; glycine cleavage system T protein (aminomethyltransferase): R50912_31245; glycine cleavage system H protein: R50912_31240.

[Galactose degradation, Leloir pathway, galactose => alpha-D-glucose-1P (module M00632, complete in this genome)]
(1) D-Galactose <=> alpha-D-Galactose (R10619, EC 5.1.3.3). Catalysed by aldose 1-epimerase: R50912_15000, R50912_28645.
(2) alpha-D-Galactose <=> alpha-D-Galactose 1-phosphate. ATP + alpha-D-Galactose <=> ADP + alpha-D-Galactose 1-phosphate (R01092, EC 2.7.1.6). Catalysed by galactokinase: R50912_09215.
(3) alpha-D-Galactose 1-phosphate + UDP-glucose <=> UDP-alpha-D-galactose + D-Glucose 1-phosphate. UDP-glucose + alpha-D-Galactose 1-phosphate <=> D-Glucose 1-phosphate + UDP-alpha-D-galactose (R00955, EC 2.7.7.12). Catalysed by UDPglucose--hexose-1-phosphate uridylyltransferase: R50912_09225.
(4) UDP-alpha-D-galactose <=> UDP-glucose. UDP-glucose <=> UDP-alpha-D-galactose (R00291, EC 5.1.3.2). Catalysed by UDP-glucose 4-epimerase: R50912_09220, R50912_25305.

[Leucine biosynthesis, 2-oxoisovalerate => 2-oxoisocaproate (module M00432, complete in this genome)]
(1) 3-Methyl-2-oxobutanoic acid + Acetyl-CoA <=> alpha-Isopropylmalate. alpha-Isopropylmalate + CoA <=> Acetyl-CoA + 3-Methyl-2-oxobutanoic acid + H2O (R01213, EC 2.3.3.13). Catalysed by 2-isopropylmalate synthase: R50912_05430, R50912_07020, R50912_12430.
(2) alpha-Isopropylmalate => (2R,3S)-3-Isopropylmalate. alpha-Isopropylmalate <=> 2-Isopropylmaleate + H2O (R03968, EC 4.2.1.33). Catalysed by 3-isopropylmalate/(R)-2-methylmalate dehydratase large subunit: R50912_21625; 3-isopropylmalate/(R)-2-methylmalate dehydratase small subunit: R50912_21620. Then: (2R,3S)-3-Isopropylmalate <=> 2-Isopropylmaleate + H2O (R04001, EC 4.2.1.33). Catalysed by 3-isopropylmalate/(R)-2-methylmalate dehydratase large subunit: R50912_21625; 3-isopropylmalate/(R)-2-methylmalate dehydratase small subunit: R50912_21620.
(3) (2R,3S)-3-Isopropylmalate <=> 4-Methyl-2-oxopentanoate. (2R,3S)-3-Isopropylmalate + NAD+ <=> (2S)-2-Isopropyl-3-oxosuccinate + NADH + H+ (R04426, EC 1.1.1.85). Catalysed by 3-isopropylmalate dehydrogenase: R50912_07060. Then: 4-Methyl-2-oxopentanoate + CO2 <=> (2S)-2-Isopropyl-3-oxosuccinate (R01652). Non-enzymatic.

[Fatty acid biosynthesis, initiation (module M00082, complete in this genome)]
(1) Acetyl-CoA <=> Malonyl-CoA. ATP + Acetyl-CoA + HCO3- <=> ADP + Orthophosphate + Malonyl-CoA (R00742, EC 6.4.1.2). Catalysed by acetyl-CoA carboxylase, biotin carboxylase subunit: R50912_22785; acetyl-CoA carboxylase carboxyl transferase subunit alpha: R50912_10925; acetyl-CoA carboxylase carboxyl transferase subunit beta: R50912_10920; acetyl-CoA carboxylase biotin carboxyl carrier protein: R50912_22790.
(2) Malonyl-CoA <=> Malonyl-[acyl-carrier protein]. Malonyl-CoA + Acyl-carrier protein <=> CoA + Malonyl-[acyl-carrier protein] (R01626, EC 2.3.1.39). Catalysed by [acyl-carrier-protein] S-malonyltransferase: R50912_12650, R50912_16000.
(3) From the substrate of step 1: Acetyl-CoA <=> Acetyl-[acyl-carrier protein]. Reaction R01624. No gene is listed for this step.
(4) Acetyl-[acyl-carrier protein] + Malonyl-[acyl-carrier protein] <=> Acetoacetyl-[acp]. Reaction R04355 (R50912_15500, R50912_16015), as in step 1 of module M00083.
  Alternative to steps 3-4: Acetyl-CoA + Malonyl-[acyl-carrier protein] <=> Acetoacetyl-[acp]. Acetyl-CoA + Malonyl-[acyl-carrier protein] <=> Acetoacetyl-[acp] + CoA + CO2 (R10707, EC 2.3.1.180). Catalysed by 3-oxoacyl-[acyl-carrier-protein] synthase III: R50912_13815, R50912_15995, R50912_18000, R50912_22110, R50912_28835.

[dTDP-L-Rha biosynthesis, Glc-1P => dTDP-L-Rha (module M00793, complete in this genome)]
(1) D-Glucose 1-phosphate <=> dTDP-glucose. dTTP + D-Glucose 1-phosphate <=> Diphosphate + dTDP-glucose (R02328, EC 2.7.7.24). Catalysed by glucose-1-phosphate thymidylyltransferase: R50912_25265, R50912_27290, R50912_28110, R50912_31170.
(2) dTDP-glucose <=> dTDP-4-oxo-6-deoxy-D-glucose. dTDP-glucose <=> dTDP-4-oxo-6-deoxy-D-glucose + H2O (R06513, EC 4.2.1.46). Catalysed by dTDP-glucose 4,6-dehydratase: R50912_27280, R50912_31090.
(3) dTDP-4-oxo-6-deoxy-D-glucose <=> dTDP-4-dehydro-beta-L-rhamnose (R06514, EC 5.1.3.13). Catalysed by dTDP-4-dehydrorhamnose 3,5-epimerase: R50912_27285, R50912_31175.
(4) dTDP-4-dehydro-beta-L-rhamnose <=> dTDP-L-rhamnose. dTDP-L-rhamnose + NADP+ <=> dTDP-4-dehydro-beta-L-rhamnose + NADPH + H+ (R02777, EC 1.1.1.133). Catalysed by dTDP-4-dehydrorhamnose reductase: R50912_28005, R50912_31085.

[Glycogen biosynthesis, glucose-1P => glycogen/starch (module M00854, complete in this genome)]
(1) D-Glucose 1-phosphate <=> UDP-glucose. UTP + D-Glucose 1-phosphate <=> Diphosphate + UDP-glucose (R00289, EC 2.7.7.9). Catalysed by UTP--glucose-1-phosphate uridylyltransferase: R50912_05090, R50912_31160.
(2) UDP-glucose <=> Amylose. Reaction R00292. No gene is listed for this step.
(3) From the substrate of step 1: D-Glucose 1-phosphate <=> ADP-glucose. ATP + D-Glucose 1-phosphate <=> Diphosphate + ADP-glucose (R00948, EC 2.7.7.27). Catalysed by glucose-1-phosphate adenylyltransferase: glgC (R50912_03035), R50912_03040, glgC (R50912_18735).
(4) ADP-glucose <=> Amylose. ADP-glucose + Amylose <=> ADP + Amylose (R02421, EC 2.4.1.21). Catalysed by starch synthase: R50912_18720.
(5) Amylose <=> Starch (R02110, EC 2.4.1.18). Catalysed by 1,4-alpha-glucan branching enzyme: R50912_18725.

[Lipoic acid biosynthesis, plants and bacteria, octanoyl-ACP => dihydrolipoyl-E2/H (module M00881, complete in this genome)]
(1) Octanoyl-[acp] <=> [Lipoyl-carrier protein E2]-N6-octanoyl-L-lysine. Octanoyl-[acp] + Lipoyl-carrier protein E2 <=> [Lipoyl-carrier protein E2]-N6-octanoyl-L-lysine + Acyl-carrier protein (R12427, EC 2.3.1.181). Catalysed by lipoyl(octanoyl) transferase: R50912_22605.
(2) [Lipoyl-carrier protein E2]-N6-octanoyl-L-lysine <=> Enzyme N6-(dihydrolipoyl)lysine. [Lipoyl-carrier protein E2]-N6-octanoyl-L-lysine + [Fe-S] cluster scaffold protein carrying a [4Fe-4S]2+ cluster + 2 S-Adenosyl-L-methionine + 2 Reduced [2Fe-2S] ferredoxin + 8 H+ <=> Enzyme N6-(dihydrolipoyl)lysine + [Fe-S] cluster scaffold protein + 2 Hydrogen sulfide + 4 Fe2+ + 2 L-Methionine + 2 5'-Deoxyadenosine + 2 Oxidized [2Fe-2S] ferredoxin (R12423, EC 2.8.1.8). Catalysed by lipoyl synthase: R50912_28710.
(3) From the substrate of step 1: Octanoyl-[acp] <=> [Glycine cleavage system H]-N6-octanoyl-L-lysine. Octanoyl-[acp] + Glycine cleavage system H <=> [Glycine cleavage system H]-N6-octanoyl-L-lysine + Acyl-carrier protein (R12428, EC 2.3.1.181). Catalysed by lipoyl(octanoyl) transferase: R50912_22605.
(4) [Glycine cleavage system H]-N6-octanoyl-L-lysine <=> Dihydrolipoylprotein. [Glycine cleavage system H]-N6-octanoyl-L-lysine + [Fe-S] cluster scaffold protein carrying a [4Fe-4S]2+ cluster + 2 S-Adenosyl-L-methionine + 2 Reduced [2Fe-2S] ferredoxin + 8 H+ <=> Dihydrolipoylprotein + [Fe-S] cluster scaffold protein + 2 Hydrogen sulfide + 4 Fe2+ + 2 L-Methionine + 2 5'-Deoxyadenosine + 2 Oxidized [2Fe-2S] ferredoxin (R12424, EC 2.8.1.8). Catalysed by lipoyl synthase: R50912_28710.

[Thiamine salvage pathway, HMP/HET => TMP (module M00899, complete in this genome)]
(1) 5-(2-Hydroxyethyl)-4-methylthiazole <=> 4-Methyl-5-(2-phosphooxyethyl)thiazole. ATP + 5-(2-Hydroxyethyl)-4-methylthiazole <=> ADP + 4-Methyl-5-(2-phosphooxyethyl)thiazole (R04448, EC 2.7.1.50). Catalysed by hydroxyethylthiazole kinase: R50912_15365.
(2) New starting compound: 4-Amino-5-hydroxymethyl-2-methylpyrimidine <=> 4-Amino-2-methyl-5-(phosphooxymethyl)pyrimidine. ATP + 4-Amino-5-hydroxymethyl-2-methylpyrimidine <=> ADP + 4-Amino-2-methyl-5-(phosphooxymethyl)pyrimidine (R03471, EC 2.7.1.49). Catalysed by hydroxymethylpyrimidine/phosphomethylpyrimidine kinase: R50912_15360.
(3) 4-Amino-2-methyl-5-(phosphooxymethyl)pyrimidine <=> 4-Amino-5-hydroxymethyl-2-methylpyrimidine diphosphate. ATP + 4-Amino-2-methyl-5-(phosphooxymethyl)pyrimidine <=> ADP + 4-Amino-5-hydroxymethyl-2-methylpyrimidine diphosphate (R04509, EC 2.7.4.7). Catalysed by hydroxymethylpyrimidine/phosphomethylpyrimidine kinase: R50912_15360.
(4) 4-Amino-5-hydroxymethyl-2-methylpyrimidine diphosphate + 4-Methyl-5-(2-phosphooxyethyl)thiazole <=> Thiamin monophosphate. 4-Amino-5-hydroxymethyl-2-methylpyrimidine diphosphate + 4-Methyl-5-(2-phosphooxyethyl)thiazole <=> Diphosphate + Thiamin monophosphate (R03223, EC 2.5.1.3). Catalysed by thiamine-phosphate pyrophosphorylase: thiE (R50912_15355).

[Serine biosynthesis, glycerate-3P => serine (module M00020, complete in this genome)]
(1) 3-Phospho-D-glycerate <=> 3-Phosphonooxypyruvate. 3-Phospho-D-glycerate + NAD+ <=> 3-Phosphonooxypyruvate + NADH + H+ (R01513, EC 1.1.1.95). Catalysed by D-3-phosphoglycerate dehydrogenase / 2-oxoglutarate reductase: R50912_22075.
(2) 3-Phosphonooxypyruvate <=> O-Phospho-L-serine. O-Phospho-L-serine + 2-Oxoglutarate <=> 3-Phosphonooxypyruvate + L-Glutamate (R04173, EC 2.6.1.52). Catalysed by phosphoserine aminotransferase: R50912_09810.
(3) O-Phospho-L-serine <=> L-Serine. O-Phospho-L-serine + H2O <=> L-Serine + Orthophosphate (R00582, EC 3.1.3.3). Catalysed by phosphoserine phosphatase: R50912_18940.

[C10-C20 isoprenoid biosynthesis, bacteria (module M00364, complete in this genome)]
(1) Dimethylallyl diphosphate + Isopentenyl diphosphate <=> Geranyl diphosphate. Dimethylallyl diphosphate + Isopentenyl diphosphate <=> Diphosphate + Geranyl diphosphate (R01658, EC 2.5.1.1). Catalysed by geranylgeranyl diphosphate synthase, type II: R50912_22745.
(2) Geranyl diphosphate + Isopentenyl diphosphate <=> trans,trans-Farnesyl diphosphate. Geranyl diphosphate + Isopentenyl diphosphate <=> Diphosphate + trans,trans-Farnesyl diphosphate (R02003, EC 2.5.1.10). Catalysed by geranylgeranyl diphosphate synthase, type II: R50912_22745.
(3) trans,trans-Farnesyl diphosphate + Isopentenyl diphosphate <=> Geranylgeranyl diphosphate. trans,trans-Farnesyl diphosphate + Isopentenyl diphosphate <=> Diphosphate + Geranylgeranyl diphosphate (R02061, EC 2.5.1.29). Catalysed by geranylgeranyl diphosphate synthase, type II: R50912_22745.

[Proline biosynthesis, glutamate => proline (module M00015, complete in this genome)]
(1) L-Glutamate <=> L-Glutamyl 5-phosphate. ATP + L-Glutamate <=> ADP + L-Glutamyl 5-phosphate (R00239, EC 2.7.2.11). Catalysed by glutamate 5-kinase: R50912_21645.
(2) L-Glutamyl 5-phosphate <=> L-Glutamate 5-semialdehyde. L-Glutamate 5-semialdehyde + Orthophosphate + NADP+ <=> L-Glutamyl 5-phosphate + NADPH + H+ (R03313, EC 1.2.1.41). Catalysed by glutamate-5-semialdehyde dehydrogenase: proA (R50912_21650).
(3) L-Glutamate 5-semialdehyde <=> (S)-1-Pyrroline-5-carboxylate. L-Glutamate 5-semialdehyde <=> (S)-1-Pyrroline-5-carboxylate + H2O (R03314). Non-enzymatic.
(4) (S)-1-Pyrroline-5-carboxylate <=> L-Proline. L-Proline + NADP+ <=> (S)-1-Pyrroline-5-carboxylate + NADPH + H+ (R01251, EC 1.5.1.2). Catalysed by pyrroline-5-carboxylate reductase: R50912_21655, R50912_28480.

[Pyruvate oxidation, pyruvate => acetyl-CoA (module M00307, complete in this genome)]
(1) Pyruvate + Thiamin diphosphate => 2-(alpha-Hydroxyethyl)thiamine diphosphate. Pyruvate + Thiamin diphosphate <=> 2-(alpha-Hydroxyethyl)thiamine diphosphate + CO2 (R00014, EC 1.2.4.1, 2.2.1.6). Catalysed by pyruvate dehydrogenase E1 component subunit alpha: R50912_18840; pyruvate dehydrogenase E1 component subunit beta: R50912_18835; acetolactate synthase I/II/III large subunit: R50912_07005, R50912_08000, R50912_22095; acetolactate synthase I/III small subunit: R50912_07010.
(2) 2-(alpha-Hydroxyethyl)thiamine diphosphate + Enzyme N6-(lipoyl)lysine <=> [Dihydrolipoyllysine-residue acetyltransferase] S-acetyldihydrolipoyllysine + Thiamin diphosphate (R03270, EC 1.2.4.1). Catalysed by pyruvate dehydrogenase E1 component subunit alpha: R50912_18840; pyruvate dehydrogenase E1 component subunit beta: R50912_18835.
(3) [Dihydrolipoyllysine-residue acetyltransferase] S-acetyldihydrolipoyllysine => Acetyl-CoA + Enzyme N6-(dihydrolipoyl)lysine. Acetyl-CoA + Enzyme N6-(dihydrolipoyl)lysine <=> CoA + [Dihydrolipoyllysine-residue acetyltransferase] S-acetyldihydrolipoyllysine (R02569, EC 2.3.1.12). Catalysed by pyruvate dehydrogenase E2 component (dihydrolipoyllysine-residue acetyltransferase): R50912_18830.
  Alternative to steps 1-3: Pyruvate <=> Acetyl-CoA. Pyruvate + CoA + NAD+ <=> Acetyl-CoA + CO2 + NADH + H+ (R00209, EC 1.2.1.104). Catalysed by pyruvate dehydrogenase E1 component subunit alpha: R50912_18840; pyruvate dehydrogenase E1 component subunit beta: R50912_18835; dihydrolipoyl dehydrogenase: R50912_18825, R50912_22625; pyruvate dehydrogenase E2 component (dihydrolipoyllysine-residue acetyltransferase): R50912_18830. Alternatively: 2 Reduced ferredoxin + Acetyl-CoA + CO2 + 2 H+ <=> 2 Oxidized ferredoxin + Pyruvate + CoA (R01196, EC 1.2.7.1). Catalysed by pyruvate ferredoxin oxidoreductase alpha subunit: R50912_06570, R50912_19330; pyruvate ferredoxin oxidoreductase gamma subunit: R50912_06565.
(4) Enzyme N6-(dihydrolipoyl)lysine <=> Enzyme N6-(lipoyl)lysine. Reaction R07618 (R50912_18825, R50912_22625), as in step 6 of module M00009.

[Phosphatidylethanolamine (PE) biosynthesis, PA => PS => PE (module M00093, complete in this genome)]
(1) Phosphatidate <=> CDP-diacylglycerol. CTP + Phosphatidate <=> Diphosphate + CDP-diacylglycerol (R01799, EC 2.7.7.41). Catalysed by phosphatidate cytidylyltransferase: R50912_19835, R50912_33145.
(2) CDP-diacylglycerol <=> Phosphatidylserine. CDP-diacylglycerol + L-Serine <=> CMP + Phosphatidylserine (R01800, EC 2.7.8.8). Catalysed by CDP-diacylglycerol---serine O-phosphatidyltransferase: R50912_16980, R50912_30955.
(3) Phosphatidylserine <=> Phosphatidylethanolamine. Phosphatidylserine <=> Phosphatidylethanolamine + CO2 (R02055, EC 4.1.1.65). Catalysed by phosphatidylserine decarboxylase: R50912_28140.

[Arginine biosynthesis, ornithine => arginine (module M00844, complete in this genome)]
(1) Carbamoyl phosphate + L-Ornithine <=> L-Citrulline. Carbamoyl phosphate + L-Ornithine <=> Orthophosphate + L-Citrulline (R01398, EC 2.1.3.3). Catalysed by ornithine carbamoyltransferase: R50912_15605, R50912_31450.
(2) L-Citrulline + L-Aspartate <=> N-(L-Arginino)succinate. ATP + L-Citrulline + L-Aspartate <=> AMP + Diphosphate + N-(L-Arginino)succinate (R01954, EC 6.3.4.5). Catalysed by argininosuccinate synthase: R50912_31445.
(3) N-(L-Arginino)succinate <=> L-Arginine + Fumarate. N-(L-Arginino)succinate <=> Fumarate + L-Arginine (R01086, EC 4.3.2.1). Catalysed by argininosuccinate lyase: R50912_31440.

[Cysteine biosynthesis, serine => cysteine (module M00021, complete in this genome)]
(1) L-Serine <=> O-Acetyl-L-serine. L-Serine + Acetyl-CoA <=> O-Acetyl-L-serine + CoA (R00586, EC 2.3.1.30). Catalysed by serine O-acetyltransferase: R50912_30925.
(2) O-Acetyl-L-serine + Hydrogen sulfide <=> L-Cysteine. O-Acetyl-L-serine + Hydrogen sulfide <=> L-Cysteine + Acetate (R00897, EC 2.5.1.47). Catalysed by cysteine synthase: R50912_00335, R50912_14060.

[Phosphate acetyltransferase-acetate kinase pathway, acetyl-CoA => acetate (module M00579, complete in this genome)]
(1) Acetyl-CoA <=> Acetyl phosphate. Acetyl-CoA + Orthophosphate <=> CoA + Acetyl phosphate (R00230, EC 2.3.1.8). Catalysed by putative phosphotransacetylase: R50912_19595.
(2) Acetyl phosphate <=> Acetate. ATP + Acetate <=> ADP + Acetyl phosphate (R00315, EC 2.7.2.1). Catalysed by acetate kinase: R50912_21675.

[UDP-GlcA/GalA biosynthesis, UDP-Glc => UDP-GlcA => UDP-GalA (module M00999, complete in this genome)]
(1) UDP-glucose <=> UDP-glucuronate. UDP-glucose + H2O + 2 NAD+ <=> UDP-glucuronate + 2 NADH + 2 H+ (R00286, EC 1.1.1.22). Catalysed by UDPglucose 6-dehydrogenase: R50912_05145, R50912_25325, R50912_27325.
(2) UDP-glucuronate <=> UDP-D-galacturonate (R01385, EC 5.1.3.6). Catalysed by UDP-glucuronate 4-epimerase: R50912_25330, R50912_27320.

[Heme biosynthesis, plants and bacteria, glutamate => heme (module M00121, partly present)]
(1) L-Glutamate <=> L-Glutamyl-tRNA(Glu). tRNA(Glu) + L-Glutamate + ATP <=> L-Glutamyl-tRNA(Glu) + Diphosphate + AMP (R05578, EC 6.1.1.24). Catalysed by nondiscriminating glutamyl-tRNA synthetase: R50912_30930.
(2) L-Glutamyl-tRNA(Glu) <=> (S)-4-Amino-5-oxopentanoate. Reaction R04109 (R50912_27085), as in step 1 of module M00926.
(3) (S)-4-Amino-5-oxopentanoate <=> 5-Aminolevulinate. Reaction R02272 (R50912_03250, R50912_27050), as in step 2 of module M00926.
(4) 5-Aminolevulinate <=> Porphobilinogen. Reaction R00036 (R50912_27055), as in step 3 of module M00926.
(5) Porphobilinogen <=> Hydroxymethylbilane. Reaction R00084 (R50912_27065), as in step 4 of module M00926.
(6) Hydroxymethylbilane <=> Uroporphyrinogen III. Reaction R03165 (R50912_32050, R50912_27060), as in step 5 of module M00926.
(7) Uroporphyrinogen III <=> Coproporphyrinogen III. Reaction R03197 (R50912_12225, R50912_28490), as in step 6 of module M00926.
(8) Coproporphyrinogen III <=> Protoporphyrinogen IX. Coproporphyrinogen III + 2 S-Adenosyl-L-methionine <=> Protoporphyrinogen IX + 2 CO2 + 2 L-Methionine + 2 5'-Deoxyadenosine (R06895, EC 1.3.98.3). Catalysed by oxygen-independent coproporphyrinogen III oxidase: R50912_17965.
(9) Protoporphyrinogen IX <=> Protoporphyrin. Protoporphyrinogen IX + 3 Oxygen <=> Protoporphyrin + 3 Hydrogen peroxide (R03222, EC 1.3.3.4). Catalysed by protoporphyrinogen/coproporphyrinogen III oxidase: R50912_12235. Alternatively: Protoporphyrinogen IX + 3 Quinone <=> Protoporphyrin + 3 Hydroquinone (R09489, EC 1.3.5.3). Catalysed by menaquinone-dependent protoporphyrinogen oxidase: R50912_18020, R50912_18585.
(10) Protoporphyrin <=> Heme. Protoporphyrin + Fe2+ <=> Heme + 2 H+ (R00310, EC 4.98.1.1). Catalysed by protoporphyrin/coproporphyrin ferrochelatase: R50912_12230.

[Reductive pentose phosphate cycle (Calvin cycle) (module M00165, partly present)]
(1) CO2 + D-Ribulose 1,5-bisphosphate <=> 3-Phospho-D-glycerate. Reaction R00024. No gene is listed for this step.
(2) 3-Phospho-D-glycerate <=> 3-Phospho-D-glyceroyl phosphate. Reaction R01512 (pgk), as in step 7 of module M00001.
(3) 3-Phospho-D-glyceroyl phosphate <=> D-Glyceraldehyde 3-phosphate. Reaction R01061 (R50912_00890), as in step 6 of module M00001.
(4) D-Glyceraldehyde 3-phosphate <=> Glycerone phosphate. Reaction R01015 (tpiA), as in step 5 of module M00001.
(5) D-Glyceraldehyde 3-phosphate + Glycerone phosphate <=> D-Fructose 1,6-bisphosphate. Reaction R01068 (R50912_11385, R50912_00585), as in step 4 of module M00001.
(6) D-Fructose 1,6-bisphosphate <=> D-Fructose 6-phosphate. D-Fructose 1,6-bisphosphate + H2O <=> D-Fructose 6-phosphate + Orthophosphate (R00762, EC 3.1.3.11). Catalysed by fructose-1,6-bisphosphatase II: glpX (R50912_05605).
(7) D-Fructose 6-phosphate + D-Glyceraldehyde 3-phosphate <=> D-Erythrose 4-phosphate + D-Xylulose 5-phosphate. Reaction R01067 (R50912_06450), as in step 8 of module M00004.
(8) D-Erythrose 4-phosphate + Glycerone phosphate <=> Sedoheptulose 1,7-bisphosphate. Sedoheptulose 1,7-bisphosphate <=> Glycerone phosphate + D-Erythrose 4-phosphate (R01829, EC 4.1.2.13). Catalysed by fructose-bisphosphate aldolase, class I: R50912_11385; fructose-bisphosphate aldolase, class II: R50912_00585.
(9) From the product of step 7: D-Erythrose 4-phosphate + D-Fructose 6-phosphate <=> Sedoheptulose 7-phosphate + D-Glyceraldehyde 3-phosphate. Reaction R08575 (R50912_15180), as in step 7 of module M00004.
(10) From the product of step 8: Sedoheptulose 1,7-bisphosphate <=> Sedoheptulose 7-phosphate. Reaction R01845. No gene is listed for this step.
(11) Sedoheptulose 7-phosphate + D-Glyceraldehyde 3-phosphate <=> D-Ribose 5-phosphate + D-Xylulose 5-phosphate. Reaction R01641 (R50912_06450), as in step 6 of module M00004.
(12) D-Ribose 5-phosphate <=> D-Ribulose 5-phosphate. Reaction R01056 (R50912_15200), as in step 5 of module M00004.
(13) From the product of step 11: D-Xylulose 5-phosphate <=> D-Ribulose 5-phosphate. Reaction R01529 (R50912_14910), as in step 4 of module M00004.
(14) D-Ribulose 5-phosphate <=> D-Ribulose 1,5-bisphosphate. Reaction R01523. No gene is listed for this step.

[Cobalamin biosynthesis, anaerobic, uroporphyrinogen III => sirohydrochlorin => cobyrinate a,c-diamide (module M00924, partly present)]
(1) Uroporphyrinogen III <=> Precorrin 2. 2 S-Adenosyl-L-methionine + Uroporphyrinogen III <=> 2 S-Adenosyl-L-homocysteine + Precorrin 2 (R03194, EC 2.1.1.107). Catalysed by uroporphyrin-III C-methyltransferase: R50912_16860; uroporphyrinogen III methyltransferase / synthase: R50912_27060.
(2) Precorrin 2 <=> Sirohydrochlorin. Precorrin 2 + NAD+ <=> Sirohydrochlorin + NADH + H+ (R03947, EC 1.3.1.76). Catalysed by precorrin-2 dehydrogenase: R50912_27075.
(3) Sirohydrochlorin <=> Cobalt-sirohydrochlorin. Reaction R05807. No gene is listed for this step.
(4) Cobalt-sirohydrochlorin <=> Cobalt-factor III. Cobalt-sirohydrochlorin + S-Adenosyl-L-methionine <=> Cobalt-factor III + S-Adenosyl-L-homocysteine (R05808, EC 2.1.1.151). Catalysed by precorrin-2/cobalt-factor-2 C20-methyltransferase: R50912_09635.
(5) Cobalt-factor III <=> Cobalt-precorrin 4. Reaction R11580. No gene is listed for this step.
(6) Cobalt-precorrin 4 <=> Cobalt-precorrin 5A. Cobalt-precorrin 4 + S-Adenosyl-L-methionine <=> Cobalt-precorrin 5A + S-Adenosyl-L-homocysteine (R05810, EC 2.1.1.271). Catalysed by precorrin-4/cobalt-precorrin-4 C11-methyltransferase: R50912_09640.
(7) Cobalt-precorrin 5A <=> Cobalt-precorrin 5B. Cobalt-precorrin 5A + H2O <=> Cobalt-precorrin 5B + Acetaldehyde (R07772, EC 3.7.1.12). Catalysed by cobalt-precorrin 5A hydrolase: R50912_09645.
(8) Cobalt-precorrin 5B <=> Cobalt-precorrin 6. Cobalt-precorrin 5B + S-Adenosyl-L-methionine <=> Cobalt-precorrin 6 + S-Adenosyl-L-homocysteine (R07773, EC 2.1.1.195). Catalysed by cobalt-precorrin-5B (C1)-methyltransferase: R50912_09625.
(9) Cobalt-precorrin 6 <=> Cobalt-dihydro-precorrin 6. Cobalt-precorrin 6 + NADH + H+ <=> Cobalt-dihydro-precorrin 6 + NAD+ (R05812, EC 1.3.1.106). Catalysed by precorrin-6A/cobalt-precorrin-6A reductase: R50912_09615.
(10) Cobalt-dihydro-precorrin 6 <=> Cobalt-precorrin 7. Cobalt-dihydro-precorrin 6 + S-Adenosyl-L-methionine <=> Cobalt-precorrin 7 + S-Adenosyl-L-homocysteine + CO2 (R07774, EC 2.1.1.196). Catalysed by precorrin-6B C5,15-methyltransferase / cobalt-precorrin-6B C5,C15-methyltransferase: R50912_09630.
(11) Cobalt-precorrin 7 <=> Cobalt-precorrin 8. Cobalt-precorrin 7 + S-Adenosyl-L-methionine <=> Cobalt-precorrin 8 + S-Adenosyl-L-homocysteine (R07775, EC 2.1.1.289). Catalysed by precorrin-6B C5,15-methyltransferase / cobalt-precorrin-6B C5,C15-methyltransferase: R50912_09630.
(12) Cobalt-precorrin 8 <=> Cobyrinate (R05814, EC 5.4.99.60). Catalysed by precorrin-8X/cobalt-precorrin-8 methylmutase: R50912_09620.
(13) Cobyrinate <=> Cob(II)yrinate a,c diamide. Cobyrinate + 2 L-Glutamine + 2 ATP + 2 H2O <=> Cob(II)yrinate a,c diamide + 2 L-Glutamate + 2 ADP + 2 Orthophosphate (R05815, EC 6.3.5.11). Catalysed by cobyrinic acid a,c-diamide synthase: R50912_09650.

[Tetrahydrofolate biosynthesis, GTP => THF (module M00126, partly present)]
(1) GTP <=> Formamidopyrimidine nucleoside triphosphate. Reaction R00428 (R50912_03165), as in step 1 of module M00988.
(2) Formamidopyrimidine nucleoside triphosphate <=> 2,5-Diaminopyrimidine nucleoside triphosphate. Reaction R05046 (R50912_03165), as in step 2 of module M00988.
(3) 2,5-Diaminopyrimidine nucleoside triphosphate <=> 2,5-Diamino-6-(5'-triphosphoryl-3',4'-trihydroxy-2'-oxopentyl)-amino-4-oxopyrimidine. Reaction R05048 (R50912_03165), as in step 3 of module M00988.
(4) 2,5-Diamino-6-(5'-triphosphoryl-3',4'-trihydroxy-2'-oxopentyl)-amino-4-oxopyrimidine <=> 7,8-Dihydroneopterin 3'-triphosphate. Reaction R04639 (R50912_03165), as in step 4 of module M00988.
(5) 7,8-Dihydroneopterin 3'-triphosphate <=> Dihydroneopterin phosphate. Reaction R04638. No gene is listed for this step.
